One subsystem of AGORA2 Clostridioides difficile 2007855, a genome-scale metabolic model of Clostridioides difficile 2007855, version 2.01: 7 reactions and 9 genes.

1. arabinose-5-phosphate isomerase, EC 5.3.1.13
   D-ribulose 5-phosphate(2-) ⇌ D-Arabinose 5-phosphate  (cytosol)
   Genes: Clostridium_difficile_2007855.RAST.CDS.3758 or Clostridium_difficile_2007855.RAST.CDS.3024
   MetaNetX MNXR300

2. altronate hydrolase, EC 4.2.1.7
   D-Altronate → 2-Dehydro-3-deoxy-D-gluconate + H2O  (cytosol)
   Genes: Clostridium_difficile_2007855.RAST.CDS.2929
   MetaNetX MNXR686

3. Lacaldehyde reductase (R-propane-1,2-diol forming), NADPH, EC 1.1.1.21
   H+ + (R)-lactaldehyde + NADPH ⇌ (R)-propane-1,2-diol + NADP+  (cytosol)
   Genes: Clostridium_difficile_2007855.RAST.CDS.1893
   MetaNetX MNXR15079

4. L-ribulose-5-phosphate 3-epimerase, EC 5.1.3.22, 5.-.-.-
   L-Ribulose 5-phosphate ⇌ L-Xylulose 5-phosphate  (cytosol)
   Genes: 699033.6.2320_38.peg or 699033.6.2586_38.peg or 699033.6.3123_38.peg
   MetaNetX MNXR5347

5. L-ribulose-phosphate 4-epimerase, EC 5.1.3.4
   L-Ribulose 5-phosphate ⇌ D-xylulose 5-phosphate(2-)  (cytosol)
   Genes: Clostridium_difficile_2007855.RAST.CDS.2274
   MetaNetX MNXR4588

6. UDPglucoseNAD+ oxidoreductase, EC 1.1.1.22
   H2O + 2 NAD+ + UDPglucose ⇌ 3 H+ + 2 NADH + UDP-D-glucuronate  (cytosol)
   MetaNetX MNXR70030

7. xylose isomerase, EC 5.3.1.5
   aldehydo-D-xylose ⇌ D-xylulose  (cytosol)
   Genes: Clostridium_difficile_2007855.RAST.CDS.3059
   MetaNetX MNXR93714

Subsystem: Pentose and glucuronate interconversions